Porphyrin and chlorophyll metabolism in an organism or community that the file does not name
Subsystem of allOutput (diCenzo-GC/Rhizobium_review_article), a genome-scale metabolic model of an organism or community that the file does not name. It holds 27 reactions and 30 genes.
The model file names no subsystems; reactions are grouped by the subsystem or pathway that their identifiers have in BiGG, VMH, KEGG or MetaCyc, so a group may be only a fragment of its pathway.

1. L-Glutamyl-tRNA(Glu) synthetase, EC 6.1.1.17, 6.1.1.24
   ATP + L-Glutamine + H+ + tRNA-Glu => PPi + AMP + L-Glutamyl-tRNA-Glu  (cytosol)
   Genes: smc03172
   Note: PROTEIN_ASSOCIATION:GltX;KEGG_RID:R05578;PROTEIN_CLASS:6.1.1.17;SUPPORT_LEVEL:Experimental;REFERENCES:Gagnon et al 1996; This study

2. Delta-aminolevulinic acid dehydratase, EC 4.2.1.24
   2 5-Aminolevulinate => 2 H2O + H+ + Porphobilinogen  (cytosol)
   Genes: smc01766 or UnknownC
   Note: PROTEIN_ASSOCIATION:(HemB or UnknownC);KEGG_RID:R00036;PROTEIN_CLASS:4.2.1.24;SUPPORT_LEVEL:Experimental but incomplete;REFERENCES:This study;Based on this TnSeq data, hemB mutations had a growth defect, consistent with its annotated function, but hemB appeared non-essential suggesting a slow rate of bypass by another enzyme

3. Porphobilinogen deaminase, EC 2.5.1.61, 4.3.1.8
   H2O + 4 Porphobilinogen => 4 NH3 + Hydroxymethylbilane  (cytosol)
   Genes: smc03231
   Note: PROTEIN_ASSOCIATION:HemC;KEGG_RID:R00084;PROTEIN_CLASS:4.3.1.8;SUPPORT_LEVEL:Experimental;REFERENCES:This study

4. Uroporphyrinogen-III synthase, EC 4.2.1.75
   Hydroxymethylbilane <=> H2O + UroporphyrinogenIII  (cytosol)
   Genes: smc03232
   Note: PROTEIN_ASSOCIATION:HemD;KEGG_RID:R03165;PROTEIN_CLASS:4.2.1.75;SUPPORT_LEVEL:Experimental;REFERENCES:This study

5. Uroporphyrinogen III decarboxylase, EC 4.1.1.37
   4 H+ + UroporphyrinogenIII <=> 4 CO2 + CoproporphyrinogenIII  (cytosol)
   Genes: smc02794
   Note: PROTEIN_ASSOCIATION:HemE;KEGG_RID:R03197;PROTEIN_CLASS:4.1.1.37;SUPPORT_LEVEL:Experimental;REFERENCES:This study

6. Coproporphyrinogen III oxidase, EC 1.3.3.3
   O2 + 2 H+ + CoproporphyrinogenIII <=> 2 H2O + 2 CO2 + ProtoporphyrinogenIX  (cytosol)
   Genes: smc00180
   Note: PROTEIN_ASSOCIATION:HemF;KEGG_RID:R03220;PROTEIN_CLASS:1.3.3.3;SUPPORT_LEVEL:Experimental;REFERENCES:This study

7. Protoporphyrinogen-IX:oxygen oxidoreductase, EC 1.3.3.4
   3 O2 + 2 ProtoporphyrinogenIX => 6 H2O + 2 Protoporphyrin  (cytosol)
   Genes: UnknownC
   Note: PROTEIN_ASSOCIATION:UnknownC;KEGG_RID:R03222;PROTEIN_CLASS:1.3.3.4;SUPPORT_LEVEL:;REFERENCES:;This enzyme has not been identified in S. meliloti to the best of our knowledge

8. Protoporphyrin ferrochelatase, EC 4.99.1.1
   Protoporphyrin + Fe2+ <=> Heme + 2 H+  (cytosol)
   Genes: smc04019
   Note: PROTEIN_ASSOCIATION:HemH;KEGG_RID:R00310;PROTEIN_CLASS:4.99.1.1;SUPPORT_LEVEL:Experimental;REFERENCES:This study

9. Protoheme IX farnesyltransferase, EC 2.5.1.-
   H2O + Heme + Farnesyldiphosphate <=> PPi + hemeO  (cytosol)
   Genes: smc00450
   Note: PROTEIN_ASSOCIATION:CtaB;KEGG_RID:R07411;PROTEIN_CLASS:2.5.1.-;SUPPORT_LEVEL:Experimental;REFERENCES:This study;In this TnSeq data, mutation of ctaA appeared to result in very slow growth but appeared non essential, possibly suggesting Heme O is not absolutely essential for growth.

10. Uroporphyrin-III C-methyltransferase, EC 2.1.1.107
   2 S-Adenosyl-L-methionine + UroporphyrinogenIII <=> 2 S-Adenosyl-homocysteine + 2 H+ + Precorrin 2  (cytosol)
   Genes: smc04284 or smc01053 or smb20987
   Note: PROTEIN_ASSOCIATION:(CobA or CysG or Smb20987);KEGG_RID:R03194;PROTEIN_CLASS:2.1.1.107;SUPPORT_LEVEL:Experimental but incomplete;REFERENCES:This study;All three of the indicated proteins could potentially have this function.  Based on this TnSeq data, mutations of cobA have the greatest effect on growth, suggesting that CobA is the primary enzyme responsible for this reaction.

11. Precorrin-2 C(20)-methyltransferase, EC 2.1.1.130
   S-Adenosyl-L-methionine + H+ + Precorrin 2 <=> S-Adenosyl-homocysteine + Precorrin 3A  (cytosol)
   Genes: smc03191
   Note: PROTEIN_ASSOCIATION:CobI;KEGG_RID:R03948;PROTEIN_CLASS:2.1.1.130;SUPPORT_LEVEL:Experimental;REFERENCES:This study

12. Precorrin-3B C(17)-methyltransferase, EC 2.1.1.131
   S-Adenosyl-L-methionine + Precorrin 3B <=> S-Adenosyl-homocysteine + 2 H+ + Precorrin 4  (cytosol)
   Genes: smc03190
   Note: PROTEIN_ASSOCIATION:CobJ;KEGG_RID:R05180;PROTEIN_CLASS:2.1.1.131;SUPPORT_LEVEL:Experimental;REFERENCES:This study

13. Precorrin-4 C(11)-methyltransferase, EC 2.1.1.133
   S-Adenosyl-L-methionine + Precorrin 4 <=> S-Adenosyl-homocysteine + H+ + Precorrin 5  (cytosol)
   Genes: smc03187
   Note: PROTEIN_ASSOCIATION:CobM;KEGG_RID:R05181;PROTEIN_CLASS:2.1.1.133;SUPPORT_LEVEL:Experimental;REFERENCES:This study

14. Precorrin 6A synthase, EC 2.1.1.152
   H2O + S-Adenosyl-L-methionine + Precorrin 5 <=> S-Adenosyl-homocysteine + Acetate + 2 H+ + Precorrin 6A  (cytosol)
   Genes: smc03194
   Note: PROTEIN_ASSOCIATION:CobF;KEGG_RID:R05219;PROTEIN_CLASS:2.1.1.152;SUPPORT_LEVEL:Experimental;REFERENCES:This study

15. Precorrin-6Y C5,15-methyltransferase, EC 2.1.1.132
   2 S-Adenosyl-L-methionine + Precorrin 6B <=> CO2 + 2 S-Adenosyl-homocysteine + 2 H+ + Precorrin 8  (cytosol)
   Genes: smc03188
   Note: PROTEIN_ASSOCIATION:CobL;KEGG_RID:R05149;PROTEIN_CLASS:2.1.1.132;SUPPORT_LEVEL:Experimental;REFERENCES:This study

16. Precorrin-8X methylmutase, EC 5.4.1.2, 5.4.99.61
   H+ + Precorrin 8 <=> Hydrogenobyrinate  (cytosol)
   Genes: smc03192
   Note: PROTEIN_ASSOCIATION:CobH;KEGG_RID:R05177;PROTEIN_CLASS:5.4.99.61;SUPPORT_LEVEL:Experimental;REFERENCES:This study

17. Precorrin-6A reductase, EC 1.3.1.54
   NADP + Precorrin 6B <=> NADPH + H+ + Precorrin 6A  (cytosol)
   Genes: smc03189
   Note: PROTEIN_ASSOCIATION:CobK;KEGG_RID:R05150;PROTEIN_CLASS:1.3.1.54;SUPPORT_LEVEL:Experimental;REFERENCES:This study

18. Threonine-phosphate decarboxylase, EC 4.1.1.81
   H+ + L-Threonine phosphate => CO2 + (R)-1-Aminopropan-2-yl phosphate  (cytosol)
   Genes: smc04281
   Note: PROTEIN_ASSOCIATION:CobC;KEGG_RID:R06530;PROTEIN_CLASS:4.1.1.81;SUPPORT_LEVEL:Experimental;REFERENCES:This study

19. Adenosylcobinamide-phosphate synthase, EC 6.3.1.10
   ATP + (R)-1-Aminopropan-2-yl phosphate + Adenosylcobyric acid <=> ADP + Phosphate + 2 H+ + Adenosyl cobinamide phosphate  (cytosol)
   Genes: smc04279
   Note: PROTEIN_ASSOCIATION:CobD;KEGG_RID:R06529;PROTEIN_CLASS:6.3.1.10;SUPPORT_LEVEL:Experimental;REFERENCES:Campbell et al 2006; This study

20. Adenosylcobinamide-phosphate guanylyltransferase, EC 2.7.7.62
   GTP + H+ + Adenosyl cobinamide phosphate <=> PPi + Adenosylcobinamide-GDP  (cytosol)
   Genes: smc04305
   Note: PROTEIN_ASSOCIATION:CobP;KEGG_RID:R05222;PROTEIN_CLASS:2.7.7.62;SUPPORT_LEVEL:Experimental;REFERENCES:This study

21. Cobalamin synthase, EC 2.7.8.26
   alpha-Ribazole + Adenosylcobinamide-GDP <=> GMP + Calomide  (cytosol)
   Genes: smc04215
   Note: PROTEIN_ASSOCIATION:CobV;KEGG_RID:R05223;PROTEIN_CLASS:2.7.8.26;SUPPORT_LEVEL:Experimental;REFERENCES:This study

22. Nicotinate-nucleotide---dimethylbenzimidazole phosphoribosyltransferase, EC 2.4.2.21
   Nicotinate ribonucleotide + Dimethylbenzimidazole <=> H+ + Niacin + alpha-Ribazole 5'-phosphate  (cytosol)
   Genes: smc04214
   Note: PROTEIN_ASSOCIATION:CobU;KEGG_RID:R04148;PROTEIN_CLASS:2.4.2.21;SUPPORT_LEVEL:Experimental;REFERENCES:Crofts et al 2013; This study

23. Alpha-ribazole phosphatase, EC 3.1.3.73
   H2O + alpha-Ribazole 5'-phosphate => Phosphate + H+ + alpha-Ribazole  (cytosol)
   Genes: UnknownC
   Note: PROTEIN_ASSOCIATION:UnknownC;KEGG_RID:R04594;PROTEIN_CLASS:3.1.3.73;SUPPORT_LEVEL:;REFERENCES:;It is unclear what enzyme performs this reaction in S. meliloti to the best of our knowledge.

24. Hydrogenobyrinic acid a,c-diamide cobaltochelatase, EC 6.6.1.2
   H2O + ATP + Co2+ + Hydrogenobyrinate diamide <=> ADP + Phosphate + 2 H+ + Cob(II)yrinate diamide  (cytosol)
   Genes: smc04303 and smc00700 and smc00701 and smc04304
   Note: PROTEIN_ASSOCIATION:(CobN and CobS and CobT and CobW);KEGG_RID:R05227;PROTEIN_CLASS:6.6.1.2;SUPPORT_LEVEL:Experimental but incomplete;REFERENCES:Cowie et al 2006; This study;Each of cobN, cobS, and cobT appeared essential in this TnSeq data, consistent with their function.  Few insertions were found in cobW in wild type, and none were found in the absence of pSymA and pSymB, consistent with an important function of CobW in cobalamin biosynthesis.  However, the role of this protein is not known.  It is often found downstream of CobN and may play a role in loading of the cobalt into the molecule

25. Cob(II)yrinic acid a,c-diamide reductase, EC 1.16.8.1
   FMNH2 + 2 Cob(II)yrinate diamide <=> FMN + 2 H+ + 2 Cob(I)yrinate diamide  (cytosol)
   Genes: UnknownC
   Note: PROTEIN_ASSOCIATION:UnknownC;KEGG_RID:R05218;PROTEIN_CLASS:1.16.8.1;SUPPORT_LEVEL:;REFERENCES:;It is unclear what enzyme performs this reaction in S. meliloti.

26. Cob(I)yrinic acid a,c-diamide adenosyltransferase, EC 2.5.1.17
   ATP + Cob(I)yrinate diamide <=> Triphosphate + Adenosyl cobyrinate diamide  (cytosol)
   Genes: smc04302
   Note: PROTEIN_ASSOCIATION:CobO;KEGG_RID:R05220;PROTEIN_CLASS:2.5.1.17;SUPPORT_LEVEL:Experimental;REFERENCES:This study;In this TnSeq data, cobO appeared to be essential.  Another putative CobO is encoded by smc00731; however, both genes are also present in S. fredii NGR234, and mutation of just the smc04302 ortholog, but not the smc00731 (the second putative cobO) ortholog, resulted in cobalamin auxotrophy (Medina et al 2009).

27. adenosylcobyric acid synthase (glutamine-hydrolysing), EC 6.3.5.10
   4 H2O + 4 ATP + 4 L-Glutamine + Adenosyl cobyrinate diamide <=> 4 ADP + 4 Phosphate + 4 L-Glutamate + 4 H+ + Adenosylcobyric acid  (cytosol)
   Genes: smc04309
   Note: PROTEIN_ASSOCIATION:CobQ;KEGG_RID:R05225;PROTEIN_CLASS:6.3.5.10;SUPPORT_LEVEL:Experimental;REFERENCES:This study

Genes: smc03172, smc01766, UnknownC, smc03231, smc03232, smc02794, smc00180, smc04019, smc00450, smc04281, smc04214, smc04284, smc01053, smb20987, smc03191, smc03190, smc03187, smc03194, smc03189, smc03188, smc03192, smc04303, smc00700, smc00701, smc04304, smc04302, smc04309, smc04279, smc04305, smc04215